Cardiolipin Biosynthesis CL(a-13:0/a-25:0/a-15:0/i-21:0) (SMP0044985, PW045889)

Organism: Homo sapiens
Category: Disease

Description:
Cardiolipin (CL) is an important component of the inner mitochondrial membrane where it constitutes about 20% of the total lipid composition. It is essential for the optimal function of numerous enzymes that are involved in mitochondrial energy metabolism. (Wikipedia) Cardiolipin biosynthesis occurs mainly in the mitochondria, but there also exists an alternative synthesis route for CDP-diacylglycerol that takes place in the endoplasmic reticulum. This second route may supplement this pathway. All membrane-localized enzymes are coloured dark green in the image. First, dihydroxyacetone phosphate (or glycerone phosphate) from glycolysis is used by the cytosolic enzyme glycerol-3-phosphate dehydrogenase [NAD(+)] to synthesize sn-glycerol 3-phosphate. Second, the mitochondrial outer membrane enzyme glycerol-3-phosphate acyltransferase esterifies an acyl-group to the sn-1 position of sn-glycerol 3-phosphate to form 1-acyl-sn-glycerol 3-phosphate (lysophosphatidic acid or LPA). Third, the enzyme 1-acyl-sn-glycerol-3-phosphate acyltransferase converts LPA into phosphatidic acid (PA or 1,2-diacyl-sn-glycerol 3-phosphate) by esterifying an acyl-group to the sn-2 position of the glycerol backbone. PA is then transferred to the inner mitochondrial membrane to continue cardiolipin synthesis. Fourth, magnesium-dependent phosphatidate cytidylyltransferase catalyzes the conversion of PA into CDP-diacylglycerol. Fifth, CDP-diacylglycerol--glycerol-3-phosphate 3-phosphatidyltransferase synthesizes phosphatidylglycerophosphate (PGP). Sixth, phosphatidylglycerophosphatase and protein-tyrosine phosphatase dephosphorylates PGP to form phosphatidylglycerol (PG). Last, cardiolipin synthase catalyzes the synthesis of cardiolipin by transferring a phosphatidyl group from a second CDP-diacylglycerol to PG. It requires a divalent metal cation cofactor. Newly synthesized cardiolipins undergo remodeling, a process carried out by the enzyme tafazzin. A mutated tafazzin gene disrupts this post-synthetic remodeling and causes Barth syndrome (BTHS), an X-linked human disease (PMID: 16973164). BTHS patients seem to lack acyl specificity and consequently, many potential cardiolipin species can exist (PMID: 16226238).

Reactions and transport:
1. NADH + Dihydroxyacetone phosphate + Hydrogen Ion => NAD + Glycerol 3-phosphate; catalyst: Glycerol-3-phosphate dehydrogenase [NAD(+)], cytoplasmic (GPD1)
2. Anteisotridecanoyl-CoA + Glycerol 3-phosphate => Coenzyme A + LPA(a-13:0/0:0); catalyst: Glycerol-3-phosphate acyltransferase 1, mitochondrial (GPAM)
3. Anteisopentacosanoyl-CoA + LPA(a-13:0/0:0) => Coenzyme A + PA(a-13:0/a-25:0); catalyst: 1-acyl-sn-glycerol-3-phosphate acyltransferase epsilon (AGPAT5)
4. Cytidine triphosphate + PA(a-13:0/a-25:0) => CDP-DG(a-13:0/a-25:0) + Pyrophosphate; catalyst: Phosphatidate cytidylyltransferase 2 (CDS2); EC 2.7.7.41
5. CDP-DG(a-13:0/a-25:0) + Glycerol 3-phosphate => PGP(a-13:0/a-25:0) + Cytidine monophosphate; catalyst: CDP-diacylglycerol--glycerol-3-phosphate 3-phosphatidyltransferase, mitochondrial (PGS1); EC 2.7.8.5
6. PGP(a-13:0/a-25:0) + Water => PG(a-13:0/a-25:0) + Phosphate; catalyst: Phosphatidylglycerophosphatase and protein-tyrosine phosphatase 1 (PTPMT1)
7. CDP-DG(a-15:0/i-21:0) + PG(a-13:0/a-25:0) => Cytidine monophosphate + CL(a-13:0/a-25:0/a-15:0/i-21:0); catalyst: Cardiolipin synthase (CRLS1)

Linked pathways:
Glycolysis via Dihydroxyacetone phosphate

Proteins:
Phosphatidate cytidylyltransferase 2 (CDS2, O95674); Cardiolipin synthase (CRLS1, Q9UJA2); CDP-diacylglycerol--glycerol-3-phosphate 3-phosphatidyltransferase, mitochondrial (PGS1, Q32NB8); Glycerol-3-phosphate acyltransferase 1, mitochondrial (GPAM, Q9HCL2); Glycerol-3-phosphate dehydrogenase [NAD(+)], cytoplasmic (GPD1, P21695); Phosphatidylglycerophosphatase and protein-tyrosine phosphatase 1 (PTPMT1, Q8WUK0); 1-acyl-sn-glycerol-3-phosphate acyltransferase epsilon (AGPAT5, Q9NUQ2)

Metabolites:
Anteisopentacosanoyl-CoA; Anteisotridecanoyl-CoA; CDP-DG(a-13:0/a-25:0); CDP-DG(a-15:0/i-21:0); CL(a-13:0/a-25:0/a-15:0/i-21:0); Coenzyme A; Cytidine monophosphate; Cytidine triphosphate; Dihydroxyacetone phosphate; Glycerol 3-phosphate; Hydrogen Ion; LPA(a-13:0/0:0); NAD; NADH; PA(a-13:0/a-25:0); PG(a-13:0/a-25:0); PGP(a-13:0/a-25:0); Phosphate; Pyrophosphate; Water

References:
PMID 16678169, PMID 21173190, PMID 22409430, PMID 18238778, PMID 16460752, PMID 24549054, PMID 7772607, PMID 14702039, PMID 17974005